Cardiolipin Biosynthesis CL(15:0/a-15:0/i-20:0/i-24:0) (SMP0222602)

Organism: Homo sapiens
Category: Metabolite Pathway / Metabolic

Description:
Cardiolipin (CL) is an important component of the inner mitochondrial membrane where it constitutes about 20% of the total lipid composition. It is essential for the optimal function of numerous enzymes that are involved in mitochondrial energy metabolism (Wikipedia). Cardiolipin biosynthesis occurs mainly in the mitochondria, but there also exists an alternative synthesis route for CDP-diacylglycerol that takes place in the endoplasmic reticulum. This second route may supplement this pathway. All membrane-localized enzymes are coloured dark green in the image. First, dihydroxyacetone phosphate (or glycerone phosphate) from glycolysis is used by the cytosolic enzyme glycerol-3-phosphate dehydrogenase [NAD(+)] to synthesize sn-glycerol 3-phosphate. Second, the mitochondrial outer membrane enzyme glycerol-3-phosphate acyltransferase esterifies an acyl-group to the sn-1 position of sn-glycerol 3-phosphate to form 1-acyl-sn-glycerol 3-phosphate (lysophosphatidic acid or LPA). Third, the enzyme 1-acyl-sn-glycerol-3-phosphate acyltransferase converts LPA into phosphatidic acid (PA or 1,2-diacyl-sn-glycerol 3-phosphate) by esterifying an acyl-group to the sn-2 position of the glycerol backbone. PA is then transferred to the inner mitochondrial membrane to continue cardiolipin synthesis. Fourth, magnesium-dependent phosphatidate cytidylyltransferase catalyzes the conversion of PA into CDP-diacylglycerol. Fifth, CDP-diacylglycerol--glycerol-3-phosphate 3-phosphatidyltransferase synthesizes phosphatidylglycerophosphate (PGP). Sixth, phosphatidylglycerophosphatase and protein-tyrosine phosphatase dephosphorylates PGP to form phosphatidylglycerol (PG). Last, cardiolipin synthase catalyzes the synthesis of cardiolipin by transferring a phosphatidyl group from a second CDP-diacylglycerol to PG. It requires a divalent metal cation cofactor.

Reactions among these elements:
1. Dihydroxyacetone phosphate + NADH => Glycerol 3-phosphate + NAD; catalyst: Glycerol-3-phosphate dehydrogenase [NAD(+)], cytoplasmic (GPD1)
2. CDP-DG(15:0/15:0) + Glycerol 3-phosphate => PGP(15:0/15:0) + Cytidine monophosphate; catalyst: CDP-diacylglycerol--glycerol-3-phosphate 3-phosphatidyltransferase, mitochondrial

Proteins:
Glycerol-3-phosphate dehydrogenase [NAD(+)], cytoplasmic (GPD1, P21695); 1-Acyl-sn-glycerol-3-phosphate acyltransferase epsilon (AGPAT5, Q9NUQ2); Phosphatidate cytidylyltransferase 2 (CDS2, O95674); CDP-diacylglycerol--glycerol-3-phosphate 3-phosphatidyltransferase, mitochondrial (PGS1, Q32NB8); Phosphatidylglycerophosphatase and protein-tyrosine phosphatase 1 (PTPMT1, Q8WUK0); Cardiolipin synthase (CRLS1, Q9UJA2); Glycerol-3-phosphate acyltransferase

Genes in the diagram:
GPAM

Metabolites:
CDP-DG(15:0/15:0); Coenzyme A; Cytidine monophosphate; Cytidine triphosphate; Dihydroxyacetone phosphate; Glycerol 3-phosphate; Hydrogen Ion; LysoPA(15:0/0:0); NAD; NADH; Oleoyl-CoA; PA(15:0/15:0); PG(16:0/16:0); PGP(15:0/15:0); Phosphate; Pyrophosphate; Tetradecanoyl-CoA ; Water

References:
PMID 16678169, PMID 21173190, PMID 22409430, PMID 18238778, PMID 16460752, PMID 24549054, PMID 7772607, PMID 14702039, PMID 17974005